Purine synthesis in Actinobacillus pleuropneumoniae serovar 10 str D13039
Subsystem of AGORA2 Actinobacillus pleuropneumoniae serovar 10 str D13039, a genome-scale metabolic model of Actinobacillus pleuropneumoniae serovar 10 str D13039, version 2.01. It holds 12 reactions and 15 genes.

reaction | equation | compartment | EC | gene rule | PMID
ADSL1r: adenylsuccinate lyase | N6-(1,2-Dicarboxyethyl)-AMP <=> AMP + Fumarate | cytosol | 4.3.2.2 | (WP_043995095.1 or APPSER10_RS04270) or (APPSER10_RS04270 or WP_043995095.1) | -
ADSL2r: adenylosuccinate lyase | (S)-2-[5-Amino-1-(5-phospho-D-ribosyl)imidazole-4-carboxamido]succinate <=> 5-Amino-1-(5-Phospho-D-ribosyl)imidazole-4-carboxamide + Fumarate | cytosol | 4.3.2.2 | (WP_043995095.1 or APPSER10_RS04270) or (APPSER10_RS04270 or WP_043995095.1) | -
AICART: Phosphoribosylaminoimidazolecarboxamide Formyltransferase | 10-Formyltetrahydrofolate + 5-Amino-1-(5-Phospho-D-ribosyl)imidazole-4-carboxamide <=> 5-Formamido-1-(5-phospho-D-ribosyl)imidazole-4-carboxamide + 5,6,7,8-Tetrahydrofolate | cytosol | 2.1.2.3 | 754259.3.1009_12.peg | -
IMPC: IMP Cyclohydrolase | H2O + IMP <=> 5-Formamido-1-(5-phospho-D-ribosyl)imidazole-4-carboxamide | cytosol | 2.1.2.3, 3.5.4.10 | 754259.3.1009_12.peg | -
GLUPRT: Glutamine Phosphoribosyldiphosphate Amidotransferase | L-glutamine + H2O + 5-Phospho-alpha-D-ribose 1-diphosphate => L-glutamate + Diphosphate + 5-Phospho-beta-D-ribosylamine | cytosol | 2.4.2.14 | 754259.3.482.peg | -
PRAGS: phosphoribosylglycinamide synthetase | ATP + Glycine + 5-Phospho-beta-D-ribosylamine => ADP + N1-(5-Phospho-D-ribosyl)glycinamide + H+ + phosphate | cytosol | 6.3.4.13 | 754259.3.1234.peg | -
GARFTi: phosphoribosylglycinamide formyltransferase, irreversible | 10-Formyltetrahydrofolate + N1-(5-Phospho-D-ribosyl)glycinamide => N2-Formyl-N1-(5-phospho-D-ribosyl)glycinamide + H+ + 5,6,7,8-Tetrahydrofolate | cytosol | 2.1.2.2 | 754259.3.1163_4.peg or 754259.3.1164_4.peg | -
PRFGS: Phosphoribosylformylglycinamidine Synthase | ATP + N2-Formyl-N1-(5-phospho-D-ribosyl)glycinamide + L-glutamine + H2O => ADP + 2-(Formamido)-N1-(5-phospho-D-ribosyl)acetamidine + L-glutamate + H+ + phosphate | cytosol | 6.3.5.3 | 754259.3.1756_5_6.peg or 754259.3.1756_5_6.peg | -
PRAIS: phosphoribosylaminoimidazole synthase | ATP + 2-(Formamido)-N1-(5-phospho-D-ribosyl)acetamidine => ADP + 5-amino-1-(5-phospho-D-ribosyl)imidazole + 2 H+ + phosphate | cytosol | 6.3.3.1 | 754259.3.1152_8.peg | -
AIRC4: Phosphoribosylaminoimidazole carboxylase | 5-amino-1-(5-phospho-D-ribosyl)imidazole + ATP + Bicarbonate => 5-amino-1-(5-phospho-D-ribosyl)imidazole-4-carboxylate + ADP + H+ + phosphate | cytosol | 4.1.1.21 | 754259.3.688_22.peg or 754259.3.690_9.peg | -
PRASCSi: phosphoribosylaminoimidazolesuccinocarboxamide synthase | 5-amino-1-(5-phospho-D-ribosyl)imidazole-4-carboxylate + L-aspartate + ATP => (S)-2-[5-Amino-1-(5-phospho-D-ribosyl)imidazole-4-carboxamido]succinate + ADP + H+ + phosphate | cytosol | 6.3.2.6 | 754259.3.2115_10.peg | -
GART: GAR transformylase-T | ATP + Formate + N1-(5-Phospho-D-ribosyl)glycinamide => ADP + N2-Formyl-N1-(5-phospho-D-ribosyl)glycinamide + H+ + phosphate | cytosol | 2.1.2.- | WP_005610416.1 or APPSER10_RS05630 or APPSER10_RS05615 | -

Genes: WP_043995095.1, APPSER10_RS04270, 754259.3.1009_12.peg, 754259.3.688_22.peg, 754259.3.690_9.peg, 754259.3.1163_4.peg, 754259.3.1164_4.peg, WP_005610416.1, APPSER10_RS05630, APPSER10_RS05615, 754259.3.482.peg, 754259.3.1234.peg, 754259.3.1152_8.peg, 754259.3.2115_10.peg, 754259.3.1756_5_6.peg